Organism: Saccharomyces cerevisiae S288C
Source: YMDB

Proteins
Probable 1-acyl-sn-glycerol-3-phosphate acyltransferase (SLC1, YDL052C, P33333); Glycerol-3-phosphate O-acyltransferase 1 (GPT1, YBL011W, P32784); Glycerol-3-phosphate O-acyltransferase 2 (GPT2, YKR067W, P36148); Lysophospholipid acyltransferase (ALE1, YOR175C, Q08548); CDP-diacylglycerol--glycerol-3-phosphate 3-phosphatidyltransferase (PGS1, YCL004W, P25578); Phosphatidate cytidylyltransferase (CDS1, YBR029C, P38221); Cardiolipin synthase (CRD1, YDL142C, Q07560); Lipase 5 (TGL5, YOR081C, Q12043); Lipase 4 (TGL4, YKR089C, P36165); Phosphatidylglycerophosphatase GEP4, mitochondrial (GEP4, YHR100C, P38812); Taz1p (N1NWI7); Cld1p (N1P9W4); Mitochondrial distribution and morphology protein 35 (MDM35, YKL053C-A, O60200); Mitochondrial distribution and morphology protein 10 (MDM10, YAL010C, P18409); Maintenance of mitochondrial morphology protein 1 (MMM1, YLL006W, P41800); Mitochondrial distribution and morphology protein 34 (MDM34, YGL219C, P53083); Phosphatidate cytidylyltransferase, mitochondrial (TAM41, YGR046W, P53230); Protein UPS1, mitochondrial (UPS1, YLR193C, Q05776); Lysophosphatidic acid:oleoyl-CoA acyltransferase 1 (LOA1, YPR139C, Q06508); Mitochondrial distribution and morphology protein 12 (MDM12, YOL009C, Q92328)

Metabolites
Coenzyme A; Glycerol 3-phosphate; Pyrophosphate; LPA(16:0/0:0); Cytidine triphosphate; Palmityl-CoA; Dihydroxyacetone phosphate; Cytidine monophosphate; NADPH; NADP; hexadec-2-enoyl-CoA; palmitoyl-CoA; hydron; water; phosphate; PA(16:0/16:1(9Z)); CL(14:1(9Z)/16:1(11Z)/14:1(9Z)/16:1(9Z)); 1-MLCL(0:0/16:0/16:0/16:0); 2-MLCL(16:0/16:0/16:0/0:0); CDP-DG(14:1(9Z)/16:1(11Z)); CDP-DG(14:1(9Z)/16:1(9Z)); PA(14:1(9Z)/16:1(11Z)); PGP(14:1(9Z)/16:1(11Z)); PG(14:1(9Z)/16:1(11Z)); Glycerone phosphate

Reactions of these enzymes among the pathway's metabolites
1. PA(14:1(9Z)/16:1(11Z)) + Hydrogen Ion + Cytidine triphosphate => Pyrophosphate + CDP-DG(14:1(9Z)/16:1(11Z)); enzyme: Phosphatidate cytidylyltransferase (CDS1), Phosphatidate cytidylyltransferase, mitochondrial (TAM41)
2. CDP-DG(14:1(9Z)/16:1(11Z)) + Glycerol 3-phosphate => PGP(14:1(9Z)/16:1(11Z)) + Hydrogen Ion + Cytidine monophosphate; enzyme: CDP-diacylglycerol--glycerol-3-phosphate 3-phosphatidyltransferase (PGS1)
3. PGP(14:1(9Z)/16:1(11Z)) + Water => Phosphate + PG(14:1(9Z)/16:1(11Z)); enzyme: Phosphatidylglycerophosphatase GEP4, mitochondrial (GEP4)
4. PG(14:1(9Z)/16:1(11Z)) + CDP-DG(14:1(9Z)/16:1(9Z)) => Cytidine monophosphate + Hydrogen Ion + CL(14:1(9Z)/16:1(11Z)/14:1(9Z)/16:1(9Z)); enzyme: Cardiolipin synthase (CRD1)
5. CL(14:1(9Z)/16:1(11Z)/14:1(9Z)/16:1(9Z)) => 1-MLCL(0:0/16:0/16:0/16:0); enzyme: Cld1p (N1P9W4)
6. 2-MLCL(16:0/16:0/16:0/0:0) => CL(14:1(9Z)/16:1(11Z)/14:1(9Z)/16:1(9Z)); enzyme: Taz1p (N1NWI7)

Pathway: Cardiolipin Biosynthesis CL(14:1(9Z)/16:1(11Z)/14:1(9Z)/16:1(9Z)) (PW011094)